Pyruvate metabolism in an organism or community that the file does not name
Subsystem of SRR9205537.asm1 (Gibbons-Lab/2021_microbiome_course_data), a genome-scale metabolic model of an organism or community that the file does not name. It holds 21 reactions and 26 genes.
The model file names no subsystems; reactions are grouped by the subsystem or pathway that their identifiers have in BiGG, VMH, KEGG or MetaCyc, so a group may be only a fragment of its pathway.

1. AADb
   Acetate + ATP ⇌ Acetyl-adenylate + Diphosphate  (cytosol)
   Genes: k141_5_173

2. AADa
   Acetyl-adenylate + Coenzyme A ⇌ Acetyl-CoA + AMP  (cytosol)
   Genes: k141_5_173

3. Acetaldehyde dehydrogenase (acetylating) (ACALD), EC 1.2.1.10
   Acetaldehyde + Coenzyme A + Nicotinamide adenine dinucleotide ⇌ Acetyl-CoA + H+ + Nicotinamide adenine dinucleotide - reduced  (cytosol)
   Genes: k141_53_23 or k141_5_87
   Rhea 23288, 23289; KEGG R00228; MetaNetX MNXR95210

4. Phosphotransacetylase (PTAr), EC 2.3.1.8
   Acetyl-CoA + Phosphate ⇌ Acetyl phosphate + Coenzyme A  (cytosol)
   Genes: k141_15_60 or k141_16_40
   Rhea 19521, 19522; KEGG R00230; MetaNetX MNXR103319

5. Acetate kinase (ACKr), EC 2.7.2.1, 2.7.2.15
   Acetate + ATP ⇌ Acetyl phosphate + ADP  (cytosol)
   Genes: k141_15_61 or k141_15_94 or k141_50_37
   Rhea 11352, 11353; KEGG R00315; MetaNetX MNXR95269

6. Succinyl-CoA:acetate CoA transferase (SUCOAACTr), EC 2.8.3.18
   Acetate + Succinyl-CoA ⇌ Acetyl-CoA + Succinate  (cytosol)
   Genes: k141_37_154
   Rhea 35711, 35712; KEGG R10343; MetaNetX MNXR104636

7. Acetyl-CoA synthetase (ACS), EC 6.2.1.1
   Acetate + ATP + Coenzyme A → Acetyl-CoA + AMP + Diphosphate  (cytosol)
   Genes: k141_5_173
   Rhea 23176, 23177; KEGG R00235; MetaNetX MNXR95413

8. Alcohol dehydrogenase (L-lactaldehyde) (ALCD22_L), EC 1.1.1.21, 1.1.1.6, 1.1.1.78
   L-Lactaldehyde + Nicotinamide adenine dinucleotide ⇌ H+ + Methylglyoxal + Nicotinamide adenine dinucleotide - reduced  (cytosol)
   KEGG R02531, R10715; MetaNetX MNXR95715

9. MLG
   Reduced glutathione + H+ + Methylglyoxal → S-lactoyl-glutathione  (cytosol)
   Genes: k141_32_57 or k141_41_6

10. SLGH
   H2O + S-lactoyl-glutathione → Reduced glutathione + 2 H+ + D-Lactate  (cytosol)
   Genes: k141_53_73

11. D-Lactaldehyde NAD+ oxidoreductase (glutathione-formylating) (LALDO)
   Reduced glutathione + D-Lactaldehyde + Nicotinamide adenine dinucleotide ⇌ H+ + (R)-S-Lactoylglutathione + Nicotinamide adenine dinucleotide - reduced  (cytosol)
   KEGG R03082; MetaNetX MNXR101009

12. D-lactate dehydrogenase (LDH_D), EC 1.1.1.28
   D-Lactate + Nicotinamide adenine dinucleotide ⇌ H+ + Nicotinamide adenine dinucleotide - reduced + Pyruvate  (cytosol)
   Genes: k141_32_116
   Rhea 16369, 16370; KEGG R00704; MetaNetX MNXR101037

13. D3AIBT
   D-3-Amino-isobutanoate + Pyruvate ⇌ 2-Methyl-3-oxopropanoate + L-Alanine  (cytosol)

14. Pyruvate formate lyase (PFL), EC 2.3.1.54
   Coenzyme A + Pyruvate → Acetyl-CoA + Formate  (cytosol)
   Genes: k141_40_17 or k141_40_18 or k141_8_156 or (k141_40_17 and k141_40_18) or (k141_40_18 and k141_8_155) or (k141_8_155 and k141_8_156)
   Rhea 11844, 11845; KEGG R00212; MetaNetX MNXR102514

15. Pyruvate flavodoxin oxidoreductase (PFOR), EC 1.2.7.-, 1.2.7.1
   Coenzyme A + Flavodoxin (oxidized) - obsolete + H+ + Pyruvate → Acetyl-CoA + CO2 + Flavodoxin (reduced) - obsolete  (cytosol)
   Genes: k141_15_127 or k141_15_28
   KEGG R10866; MetaNetX MNXR102515

16. Aldose reductase (acetol) (ALR3)
   Acetol cytosol + H+ + Nicotinamide adenine dinucleotide phosphate - reduced → (S)-Propane-1,2-diol + Nicotinamide adenine dinucleotide phosphate  (cytosol)
   Genes: k141_25_43 or k141_32_113
   MetaNetX MNXR95789

17. Sodium transport out via ABC system (NAabcO), EC 3.6.3.15, 3.6.3.7
   ATP [cytosol] + H2O [cytosol] + Sodium [cytosol] → ADP [cytosol] + H+ [cytosol] + Sodium [extracellular space] + Phosphate [cytosol]
   Genes: k141_25_62 or (k141_37_123 and k141_37_124)
   Rhea 14633, 14634; MetaNetX MNXR101802

18. Oxaloacetate decarboxylase (OAADC), EC 1.1.1.38, 1.1.1.40, 4.1.1.3
   H+ + Oxaloacetate → CO2 + Pyruvate  (cytosol)
   Genes: k141_16_40 or (k141_49_101 and k141_49_39)
   Rhea 15641, 15642; KEGG R00217; MetaNetX MNXR102097

19. Oxaloacetate decarboxylase sodium pump (OAADCS)
   H+ [cytosol] + 2 Sodium [cytosol] + Oxaloacetate [cytosol] → CO2 [cytosol] + 2 Sodium [periplasm] + Pyruvate [cytosol]
   Genes: k141_49_101 and k141_49_39
   MetaNetX MNXR102098

20. Alcohol dehydrogenase  reverse rxn  acetaldehyde   ethanol (ALCD2ir), EC 1.1.1.1, 1.1.1.71
   Acetaldehyde + H+ + Nicotinamide adenine dinucleotide - reduced ⇌ Ethanol + Nicotinamide adenine dinucleotide  (cytosol)
   Genes: k141_53_23
   Rhea 25290, 25291; KEGG R00754; MetaNetX MNXR95725

21. Alcohol dehydrogenase (ethanol) (ALCD2x), EC 1.1.1.1, 1.1.1.71
   Ethanol + Nicotinamide adenine dinucleotide ⇌ Acetaldehyde + H+ + Nicotinamide adenine dinucleotide - reduced  (cytosol)
   Genes: k141_53_23 or k141_5_87
   Rhea 25290, 25291; KEGG R00754; MetaNetX MNXR95725